Prodigiosin biosynthesis - Achromobacter xylosoxidans NCTC10807
KEGG pathway axx00333
Organism: Achromobacter xylosoxidans NCTC10807 (Prokaryotes > Bacteria > Betaproteobacteria > Achromobacter)
The steps and any description are KEGG's general ones. This genome's genes are matched to them by orthology.
Class: Metabolism > Biosynthesis of other secondary metabolites

Prodiginines are red-pigmented natural antibiotics that are produced as secondary metabolites and have received renewed attention because of potential clinical interests. In Serratia sp. or actinomycetes such as Streptomyces coelicolor, the tripyrrole molecules of prodigiosin and undecylprodigiosin are formed by the condensation of 4-methoxy-2,2'-bipyrrole-5-carbaldehyde and either 2-methyl-3-n-amyl-pyrrole or 2-undecylpyrrole. The Serratia pig gene cluster and the Streptomyces red gene cluster responsible for these biosynthesis pathways have been identified.

## Reactions
4-Hydroxy-2,2'-bipyrrole-5-carbaldehyde => 4-Methoxy-2,2'-bipyrrole-5-carbaldehyde. 4-Hydroxy-2,2'-bipyrrole-5-carbaldehyde + S-Adenosyl-L-methionine <=> 4-Methoxy-2,2'-bipyrrole-5-carbaldehyde + S-Adenosyl-L-homocysteine (R11670, EC 2.1.1.-). Catalysed by 4-hydroxy-2,2'-bipyrrole-5-carbaldehyde O-methyltransferase: ERS451415_03683.
Malonyl-CoA => Dodecanoyl-[acyl-carrier protein]. Malonyl-CoA + Acetyl-CoA <=> Dodecanoyl-[acyl-carrier protein] (R11671). Catalysed by 3-oxoacyl-[acyl-carrier protein] reductase: fabG_18 (ERS451415_03335), fabG_14 (ERS451415_02336), butA (ERS451415_05659), fabG_3 (ERS451415_00820), fabG_23 (ERS451415_04296), fabG_11 (ERS451415_02138), fabG_8 (ERS451415_01452), fabG_12 (ERS451415_02276), fabG_32 (ERS451415_05640), fabG_28 (ERS451415_05144), fabG_4 (ERS451415_00856), fabG_21 (ERS451415_03960); enoyl-[acyl-carrier protein] reductase I: fabI_2 (ERS451415_04955), fabI_1 (ERS451415_00713); [acyl-carrier-protein] S-malonyltransferase: fabD (ERS451415_01451).
